ethanol degradation II in an organism or community that the file does not name
Subsystem of GCA_900537995.1 (dienerlab/2026_strain_course), a genome-scale metabolic model of an organism or community that the file does not name. It holds 46 reactions and 3 genes.

1. 2,5-dioxopentanoate:NADP+ 5-oxidoreductase, EC 1.2.1.3
   H2O + NADP + 2,5-Dioxopentanoate <-> 2 H+ + NADPH + 2-Oxoglutarate  (cytosol)
   Genes: LR027880_1_784

2. Ethanol:NAD+ oxidoreductase, EC 1.1.1.1
   NAD + Ethanol <-> H+ + NADH + Acetaldehyde  (cytosol)
   Genes: LR027880_1_1262 or LR027880_1_784

3. Acetaldehyde:NAD+ oxidoreductase, EC 1.2.1.3
   H2O + NAD + Acetaldehyde -> 2 H+ + NADH + Acetate  (cytosol)
   Genes: LR027880_1_784

4. Acetate:CoA ligase (AMP-forming), EC 6.2.1.1
   ATP + CoA + Acetate -> PPi + H+ + AMP + Acetyl-CoA  (cytosol)

5. ATP:acetate adenylyltransferase, EC 6.2.1.1
   ATP + Acetate -> PPi + Acetyl adenylate  (cytosol)

6. acetyl adenylate:CoA acetyltransferase, EC 6.2.1.1
   CoA + Acetyl adenylate -> H+ + AMP + Acetyl-CoA  (cytosol)

7. aldehyde dehydrogenase, putative / antiquitin, putative, EC 1.2.1.3
   H2O + NADP + Acetaldehyde -> 2 H+ + NADPH + Acetate  (cytosol)
   Genes: LR027880_1_784

8. 3-aminopropanal:NAD+ oxidoreductase, EC 1.2.1.3
   2 H+ + NADH + beta-Alanine <-> H2O + NAD + 3-Aminopropanal  (cytosol)
   Genes: LR027880_1_784

9. Glycerol:NAD+ oxidoreductase, EC 1.1.1.21
   NAD + Glycerol <-> H+ + NADH + D-Glyceraldehyde  (cytosol)
   Genes: LR027880_1_1262 or LR027880_1_3381 or LR027880_1_784

10. D-Glyceraldehyde:NAD+ oxidoreductase, EC 1.2.1.3
   H2O + NAD + D-Glyceraldehyde -> 2 H+ + NADH + Glycerate  (cytosol)
   Genes: LR027880_1_784

11. 4-Aminobutyraldehyde:NAD+ oxidoreductase, EC 1.2.1.3
   H2O + NADP + 4-Aminobutanal -> 2 H+ + NADPH + GABA  (cytosol)
   Genes: LR027880_1_784

12. Retinol:NAD+ oxidoreductase, EC 1.1.1.1
   NAD + Retinol <-> H+ + NADH + Retinal  (cytosol)
   Genes: LR027880_1_1262 or LR027880_1_784

13. (R)-Mevalonate:NAD+ oxidoreductase, EC 1.1.1.1
   NADH + Mevaldate -> NAD + Mevalonic acid  (cytosol)
   Genes: LR027880_1_1262 or LR027880_1_784

14. Propane-1,3-diol:NAD+ 1-oxidoreductase, EC 1.1.1.1
   H+ + NADH + Propanal <-> NAD + Optal  (cytosol)
   Genes: LR027880_1_1262 or LR027880_1_784

15. 4-aminobutanal:NAD+ 1-oxidoreductase, EC 1.2.1.3
   H2O + NAD + 4-Aminobutanal -> 2 H+ + NADH + GABA  (cytosol)
   Genes: LR027880_1_784

16. Phenylethylalcohol:NAD+ oxidoreductase, EC 1.1.1.1
   NAD + 2-phenylethanol <-> H+ + NADH + alpha-Tolualdehyde  (cytosol)
   Genes: LR027880_1_1262 or LR027880_1_784

17. Indole-3-acetaldehyde:NAD+ oxidoreductase, EC 1.2.1.3
   H2O + NAD + Indoleacetaldehyde <-> 2 H+ + NADH + Indoleacetate  (cytosol)
   Genes: LR027880_1_784

18. 2-Propyn-1-al:NAD+ oxidoreductase, EC 1.2.1.3
   H2O + NAD + 2-Propyn-1-al <-> 2 H+ + NADH + Propynoate  (cytosol)
   Genes: LR027880_1_784

19. D-Glucuronolactone:NAD+ oxidoreductase, EC 1.2.1.3
   2 H2O + NAD + Glucurone -> 3 H+ + NADH + D-Glucarate  (cytosol)
   Genes: LR027880_1_784

20. 4-Trimethylammoniobutanal:NAD+ 1-oxidoreductase, EC 1.2.1.3
   H2O + NAD + 4-Trimethylammoniobutanal <-> 2 H+ + NADH + gamma-butyrobetaine  (cytosol)
   Genes: LR027880_1_784

21. 3,4-Dihydroxyphenylacetaldehyde:NAD+ oxidoreductase, EC 1.2.1.3
   H2O + NAD + Protocatechuatealdehyde <-> 2 H+ + NADH + Homoprotocatechuate  (cytosol)
   Genes: LR027880_1_784

22. (S)-Methylmalonate semialdehyde:NAD+ oxidoreductase, EC 1.2.1.3
   H2O + NAD + 3-Oxo-2-methylpropanoate <-> 2 H+ + NADH + Methylmalonate  (cytosol)
   Genes: LR027880_1_784

23. Imidazole acetaldehyde:NAD+ oxidoreductase, EC 1.2.1.3
   H2O + NAD + Imidazole acetaldehyde <-> 2 H+ + NADH + 4-Imidazoleacetate  (cytosol)
   Genes: LR027880_1_784

24. 4-Hydroxyphenylethanol:NAD+ oxidoreductase, EC 1.1.1.1
   NAD + Tyrosol <-> H+ + NADH + 4-Hydroxyphenylacetaldehyde  (cytosol)
   Genes: LR027880_1_1262 or LR027880_1_784

25. rxn03282, EC 1.1.1.1
   NAD + 5beta-Cholestane-3alpha,7alpha,26-triol <-> H+ + NADH + 3alpha,7alpha-Dihydroxy-5beta-cholestan-26-al  (cytosol)
   Genes: LR027880_1_1262 or LR027880_1_784

26. 3alpha,7alpha-Dihydroxy-5beta-cholestan-26-al:NAD+ oxidoreductase, EC 1.2.1.3
   H2O + NAD + 3alpha,7alpha-Dihydroxy-5beta-cholestan-26-al <-> 2 H+ + NADH + 3alpha,7alpha-Dihydroxy-5beta-cholestanate  (cytosol)
   Genes: LR027880_1_784

27. 3,4-Dihydroxyphenylethyleneglycol:NAD+ oxidoreductase, EC 1.1.1.1
   NAD + 3,4-Dihydroxyphenylethyleneglycol <-> H+ + NADH + 3,4-Dihydroxymandelaldehyde  (cytosol)
   Genes: LR027880_1_1262 or LR027880_1_784

28. 3,4-Dihydroxymandelaldehyde:NAD+ oxidoreductase, EC 1.2.1.3
   H2O + NAD + 3,4-Dihydroxymandelaldehyde <-> 2 H+ + NADH + Dihydroxymandelic acid  (cytosol)
   Genes: LR027880_1_784

29. 3-Methoxy-4-hydroxyphenylglycolaldehyde:NAD+ oxidoreductase, EC 1.2.1.3
   H2O + NAD + 3-Methoxy-4-hydroxyphenylglycolaldehyde <-> 2 H+ + NADH + Vanillylmandelic acid  (cytosol)
   Genes: LR027880_1_784

30. 5-Hydroxyindoleacetaldehyde:NAD+ oxidoreductase, EC 1.2.1.3
   H2O + NAD + 5-Hydroxyindoleacetaldehyde <-> 2 H+ + NADH + 5-Hydroxyindoleacetate  (cytosol)
   Genes: LR027880_1_784

31. N4-Acetylaminobutanal:NAD+ oxidoreductase, EC 1.2.1.3
   H2O + NAD + N4-Acetylaminobutanal <-> 2 H+ + NADH + 4-Acetamidobutanoate  (cytosol)
   Genes: LR027880_1_784

32. Chloroacetaldehyde:NAD+ oxidoreductase, EC 1.2.1.3
   H2O + NAD + 2-Chloroethanal <-> 2 H+ + NADH + Chloroacetic acid  (cytosol)
   Genes: LR027880_1_784

33. 3-Methylbutanol:NAD(P) oxidoreductase, EC 1.1.1.1
   NAD + Isoamyl alcohol <-> H+ + NADH + 3-Methylbutanal  (cytosol)
   Genes: LR027880_1_1262 or LR027880_1_784

34. Aldehyde:NAD+ oxidoreductase, EC 1.2.1.3
   H2O + NAD + Perillaldehyde <-> 2 H+ + NADH + Perillic acid  (cytosol)
   Genes: LR027880_1_784

35. 1-hydroxymethylnaphthalene:NAD+ oxidoreductase, EC 1.1.1.1
   NAD + 1-Naphthalenemethanol <-> H+ + NADH + 1-Naphthaldehyde  (cytosol)
   Genes: LR027880_1_1262 or LR027880_1_784

36. (2-naphthyl)methanol:NAD+ oxidoreductase, EC 1.1.1.1
   NAD + (2-Naphthyl)methanol <-> H+ + NADH + 2-Naphthaldehyde  (cytosol)
   Genes: LR027880_1_1262 or LR027880_1_784

37. Trichloroethanol:NAD+ oxidoreductase, EC 1.1.1.1
   H+ + NADH + Chloral hydrate -> H2O + NAD + Trichloroethanol  (cytosol)
   Genes: LR027880_1_1262 or LR027880_1_784

38. 1-octanal dehydrogenase (NAD+), EC 1.2.1.3
   H2O + NAD + octanal <-> 2 H+ + NADH + octanoate  (cytosol)
   Genes: LR027880_1_784

39. fatty aldehyde dehydrogenase, EC 1.2.1.3
   H2O + NAD + 1-Octanal <-> 2 H+ + NADH + octanoate  (cytosol)
   Genes: LR027880_1_784

40. alcophosphamide:NAD+ oxidoreductase, EC 1.1.1.1
   H+ + NADH + Aldophosphamide <-> NAD + Alcophosphamide  (cytosol)
   Genes: LR027880_1_1262 or LR027880_1_784

41. 2-phenyl-1,3-propanediol monocarbamate:NAD+ oxidoreductase, EC 1.1.1.1
   NAD + 2-Phenyl-1,3-propanediol monocarbamate <-> H+ + NADH + 3-Carbamoyl-2-phenylpropionaldehyde  (cytosol)
   Genes: LR027880_1_1262 or LR027880_1_784

42. 4-hydroxy-5-phenyltetrahydro-1,3-oxazin-2-one:NAD+ oxidoreductase, EC 1.1.1.1
   NAD + 4-Hydroxy-5-phenyltetrahydro-1,3-oxazin-2-one <-> H+ + NADH + 5-Phenyl-1,3-oxazinane-2,4-dione  (cytosol)
   Genes: LR027880_1_1262 or LR027880_1_784

43. trans-3-Chloro-2-propene-1-ol:NAD+ oxidoreductase, EC 1.1.1.1
   NAD + trans-3-Chloro-2-propene-1-ol <-> H+ + NADH + 3-Chloroallyl aldehyde  (cytosol)
   Genes: LR027880_1_1262 or LR027880_1_784

44. cis-3-Chloro-2-propene-1-ol:NAD+ oxidoreductase, EC 1.1.1.1
   NAD + cis-3-Chloro-2-propene-1-ol <-> H+ + NADH + cis-3-Chloroallyl aldehyde  (cytosol)
   Genes: LR027880_1_1262 or LR027880_1_784

45. 3-Butyn-1-al:NAD+ oxidoreductase, EC 1.2.1.3
   H2O + NAD + 3-Butyn-1-al <-> 2 H+ + NADH + 3-Butynoate  (cytosol)
   Genes: LR027880_1_784

46. ALDEHYDE DEHYDROGENASE, EC 1.2.1.3
   H2O + NAD + 2-Oxopropanal -> 2 H+ + Pyruvate + NADH  (cytosol)
   Genes: LR027880_1_784